AGORA2 Burkholderia cenocepacia PC184: Terpenoid backbone biosynthesis
Organism: Burkholderia cenocepacia PC184
20 reactions and 25 genes.

- Glyceraldehyde 3-phosphate + proton + Pyruvate → Carbon dioxide + 1-deoxy-D-xylulose 5-phosphate in the cytosol. 1-deoxy-D-xylulose 5-phosphate synthase (EC 4.1.3.37), encoded by (BCPG_RS17310 or BCPG_RS19460) or (WP_006479012.1 or WP_034174878.1).
- 1-deoxy-D-xylulose 5-phosphate + proton + Nicotinamide adenine dinucleotide phosphate - reduced ⇌ 2-C-methyl-D-erythritol 4-phosphate + Nicotinamide adenine dinucleotide phosphate in the cytosol. 1-deoxy-D-xylulose reductoisomerase, reversible (EC 1.1.1.267), encoded by BCPG_RS14555 or WP_006478497.1.
- 2-C-methyl-D-erythritol 4-phosphate + CTP + proton → 4-(cytidine 5-diphospho)-2-C-methyl-D-erythritol + Diphosphate in the cytosol. 2-C-methyl-D-erythritol 4-phosphate cytidylyltransferase (EC 2.7.7.60), encoded by BCPG_RS14880 or WP_006478560.1.
- 4-(cytidine 5-diphospho)-2-C-methyl-D-erythritol + ATP → 2-phospho-4-(cytidine 5-diphospho)-2-C-methyl-D-erythritol + ADP + proton in the cytosol. 4-(cytidine 5-diphospho)-2-C-methyl-D-erythritol kinase (EC 2.7.1.148), encoded by BCPG_RS10585.
- 2-phospho-4-(cytidine 5-diphospho)-2-C-methyl-D-erythritol → 2-C-methyl-D-erythritol 2,4-cyclodiphosphate + CMP in the cytosol. 2-C-methyl-D-erythritol 2,4-cyclodiphosphate synthase (EC 4.6.1.12), encoded by WP_006478561.1 or BCPG_RS14885.
- 2-C-methyl-D-erythritol 2,4-cyclodiphosphate + Nicotinamide adenine dinucleotide - reduced → 1-hydroxy-2-methyl-2-(E)-butenyl 4-diphosphate + Water + Nicotinamide adenine dinucleotide in the cytosol. 2C-methyl-D-erythritol 2,4 cyclodiphosphate dehydratase (EC 1.17.7.1), encoded by BCPG_RS15550.
- 1-hydroxy-2-methyl-2-(E)-butenyl 4-diphosphate + proton + Nicotinamide adenine dinucleotide - reduced → Dimethylallyl diphosphate + Water + Nicotinamide adenine dinucleotide in the cytosol. 1-hydroxy-2-methyl-2-(E)-butenyl 4-diphosphate reductase (dmpp) (EC 1.17.1.2), encoded by BCPG_RS12020 or ispH or BCPG_RS24425 or BCPG_RS17300 or WP_006479010.1 or WP_011548881.1.
- Aspulvinone E + 2 Dimethylallyl diphosphate ⇌ Aspulvinone H + 2 Diphosphate in the cytosol. Dimethylallyl-diphosphate:aspulvinone-E dimethylallyltransferase, encoded by BCPG_RS05490.
- 1-hydroxy-2-methyl-2-(E)-butenyl 4-diphosphate + proton + Nicotinamide adenine dinucleotide phosphate - reduced ⇌ Dimethylallyl diphosphate + Water + Nicotinamide adenine dinucleotide phosphate in the cytosol. 4-hydroxy-3-methylbut-2-enyl diphosphate reductase (NADP), reversible (EC 1.17.1.2), encoded by WP_011548881.1 or WP_006479010.1 or BCPG_RS12020 or ispH or BCPG_RS17300 or BCPG_RS24425.
- Dimethylallyl diphosphate + Leachianone G ⇌ Diphosphate + Sophoraflavanone G in the cytosol. dimethylallyl-diphosphate:leachianone-G 2-dimethylallyltransferase, encoded by BCPG_RS05315.
- 1-hydroxy-2-methyl-2-(E)-butenyl 4-diphosphate + proton + Nicotinamide adenine dinucleotide - reduced → Water + Isopentenyl diphosphate + Nicotinamide adenine dinucleotide in the cytosol. 1-hydroxy-2-methyl-2-(E)-butenyl 4-diphosphate reductase (ipdp) (EC 1.17.1.2), encoded by BCPG_RS24425 or BCPG_RS17300 or ispH or BCPG_RS12020 or WP_006479010.1 or WP_011548881.1.
- all-trans-Heptaprenyl diphosphate + Isopentenyl diphosphate → all-trans-Octaprenyl diphosphate + Diphosphate in the cytosol. all-trans-Heptaprenyltransferase (EC 2.5.1.90), no gene assigned.
- all-trans-Hexaprenyl diphosphate + Isopentenyl diphosphate → all-trans-Heptaprenyl diphosphate + Diphosphate in the cytosol. trans-hexaprenyltranstransferase (EC 2.5.1.30), no gene assigned.
- Farnesyl diphosphate + 3 Isopentenyl diphosphate → all-trans-Hexaprenyl diphosphate + 3 Diphosphate in the cytosol. Hexaprenyl-pyrophosphate-synthase (EC 2.5.1.83), no gene assigned.
- 1-hydroxy-2-methyl-2-(E)-butenyl 4-diphosphate + proton + Nicotinamide adenine dinucleotide phosphate - reduced → Water + Isopentenyl diphosphate + Nicotinamide adenine dinucleotide phosphate in the cytosol. isopentenyl-diphosphateNAD(P)+ oxidoreductase (EC 1.17.1.2), encoded by WP_011548881.1 or WP_006479010.1 or BCPG_RS12020 or ispH or BCPG_RS17300 or BCPG_RS24425.
- 2 2-trans,6-trans,10-trans-geranylgeranyl diphosphate(3-) ⇌ Prephytoene diphosphate + Diphosphate in the cytosol. geranylgeranyltransferase (EC 2.5.1.32), encoded by WP_006479011.1 or BCPG_RS23995 or BCPG_RS14925.
- Prephytoene diphosphate ⇌ Phytoene + Diphosphate in the cytosol. geranylgeranyltransferase (EC 2.5.1.32), encoded by BCPG_RS14925 or BCPG_RS23995 or WP_006479011.1.
- Prephytoene diphosphate ⇌ 15-cis-Phytoene + Diphosphate in the cytosol. geranylgeranyltransferase (EC 2.5.1.32), encoded by BCPG_RS14925 or WP_006479011.1 or BCPG_RS23995.
- Water + O2 + Prenyl-L-cysteine → L-cysteine + Hydrogen peroxide + Prenal in the cytosol. S-prenyl-L-cysteine:oxygen oxidoreductase, encoded by WP_006477996.1 or WP_006481493.1.
- 4-hydroxybenzoate + all-trans-Nonaprenyl diphosphate; solanesyl diphosphate ⇌ Nonaprenyl-4-hydroxybenzoate + Diphosphate in the cytosol. solanesyl-diphosphate:4-hydroxybenzoate nonaprenyltransferase, encoded by BCPG_RS05490.

Genes: BCPG_RS10585, BCPG_RS05490, BCPG_RS12020, ispH, BCPG_RS24425, BCPG_RS17300, WP_006479010.1, WP_011548881.1, BCPG_RS14555, WP_006478497.1, BCPG_RS17310, BCPG_RS19460, WP_006479012.1, WP_034174878.1, WP_006479011.1, BCPG_RS23995, BCPG_RS14925, BCPG_RS05315, BCPG_RS15550, WP_006478561.1, BCPG_RS14885, BCPG_RS14880, WP_006478560.1, WP_006477996.1, WP_006481493.1